One subsystem of Andres (Talon-Jost/SynCom), a genome-scale metabolic model of an organism or community that the file does not name: 4 reactions and 4 genes.

1. ATP:acetate phosphotransferase, EC 2.7.2.15, 2.7.2.1
   ATP + Acetate <-> ADP + Acetylphosphate  (cytosol)
   Genes: gnl_DSMZ_unitig_0_quiver_consensus_1218742_1219917

2. 5,10-Methenyltetrahydrofolate 5-hydrolase(decyclizing), EC 3.5.4.9
   H2O + 5-10-Methenyltetrahydrofolate <-> H+ + 10-Formyltetrahydrofolate  (cytosol)
   Genes: gnl_DSMZ_unitig_0_quiver_consensus_4615439_4616287

3. 10-Formyltetrahydrofolate amidohydrolase, EC 3.5.1.10
   H2O + 10-Formyltetrahydrofolate -> H+ + Formate + Tetrahydrofolate  (cytosol)
   Genes: gnl_DSMZ_unitig_0_quiver_consensus_5548771_5547938

4. Guanine aminohydrolase, EC 3.5.4.3
   H2O + H+ + Guanine -> NH3 + XAN  (cytosol)
   Genes: gnl_DSMZ_unitig_0_quiver_consensus_2059684_2058377

Genes: gnl_DSMZ_unitig_0_quiver_consensus_1218742_1219917, gnl_DSMZ_unitig_0_quiver_consensus_5548771_5547938, gnl_DSMZ_unitig_0_quiver_consensus_4615439_4616287, gnl_DSMZ_unitig_0_quiver_consensus_2059684_2058377

Subsystem: purine nucleobases degradation I (anaerobic)